Monoterpenoid biosynthesis in Fusobacterium vincentii ChDC F8
Subsystem of 1307427.5 (emmamglass/Bacterial_Pathogens_GENRE_Database), a genome-scale metabolic model of Fusobacterium vincentii ChDC F8. It holds 3 reactions and 1 gene.
The model file names no subsystems; reactions are grouped by the subsystem or pathway that their identifiers have in BiGG, VMH, KEGG or MetaCyc, so a group may be only a fragment of its pathway.

- Limonene + NADPH + O2 + H+ → (-)-trans-Carveol + H2O + NADP in the cytosol. (-)-Limonene,NADPH:oxygen oxidoreductase (6-hydroxylating) (EC 1.14.13.48), encoded by ag:AAC25032.
- NADP + (-)-trans-Carveol ⇌ Carvol + NADPH + H+ in the cytosol. Carveol Dehydrogenase (EC 1.1.1.243), encoded by ag:AAC25032.
- NADPH + O2 + H+ + Limonene → Perillyl alcohol + H2O + NADP in the cytosol. (-)-Limonene,NADPH:oxygen oxidoreductase (7-hydroxylating) (EC 1.14.13.49), encoded by ag:AAC25032.